Glycine, serine and threonine metabolism in Saccharomyces cerevisiae S288C
Subsystem of The Consensus Genome-Scale Metabolic Model of Yeast (hongzhonglu/digital_cell_course), a genome-scale metabolic model of Saccharomyces cerevisiae S288C. It holds 32 reactions and 22 genes.

- ATP + L-aspartate → 4-phospho-L-aspartate + ADP in the cytoplasm. aspartate kinase (EC 2.7.2.4), encoded by HOM3 [YER052C]. PMID 9315655. KEGG R00480; MetaNetX MNXR96085.
- 4-phospho-L-aspartate + H+ + NADPH → L-aspartate 4-semialdehyde + NADP(+) + phosphate in the cytoplasm. aspartate-semialdehyde dehydrogenase (EC 1.2.1.11), encoded by HOM2 [YDR158W]. PMID 2570346. KEGG R02291; MetaNetX MNXR96039.
- H+ + L-aspartate 4-semialdehyde + NADH → L-homoserine + NAD in the cytoplasm. homoserine dehydrogenase (NADH) (EC 1.1.1.3), encoded by HOM6 [YJR139C]. PMID 8500624, 11341914. KEGG R01775; MetaNetX MNXR100734.
- ATP + L-homoserine → ADP + H+ + O-phospho-L-homoserine in the cytoplasm. homoserine kinase (EC 2.7.1.39), encoded by THR1 [YHR025W]. PMID 8973190. KEGG R01771; MetaNetX MNXR100737.
- H2O + O-phospho-L-homoserine → L-threonine + phosphate in the cytoplasm. threonine synthase (EC 4.2.3.1), encoded by THR4 [YCR053W]. PMID 8082795. KEGG R01466; MetaNetX MNXR104846.
- L-threonine → 2-oxobutanoate + ammonium in the cytoplasm. L-threonine deaminase (EC 4.3.1.17, 4.3.1.19), encoded by CHA1 [YCL064C]. PMID 1628804. KEGG R00996; MetaNetX MNXR104714.
- L-threonine → acetaldehyde + L-glycine in the cytoplasm. threonine aldolase (EC 4.1.2.48), encoded by GLY1 [YEL046C]. PMID 9151955. KEGG R00751; MetaNetX MNXR104833.
- L-serine + THF ⇌ 5,10-methylenetetrahydrofolate + H2O + L-glycine in the cytoplasm. glycine hydroxymethyltransferase (EC 2.1.2.1), encoded by SHM2 [YLR058C]. PMID 8852837. KEGG R00945; MetaNetX MNXR100142. alternative MetaNetX ID MNXR124474 (PR #220)
- H+ + L-aspartate 4-semialdehyde + NADPH → L-homoserine + NADP(+) in the cytoplasm. homoserine dehydrogenase (NADP) (EC 1.1.1.3), encoded by HOM6 [YJR139C]. PMID 8500624. KEGG R01775; MetaNetX MNXR100734.
- L-allothreonine + NADP(+) ⇌ H+ + L-2-amino-3-oxobutanoate + NADPH in the cytoplasm. L-allo-threonine dehydrogenase (EC 1.1.1.381), encoded by ORA1 [YMR226C]. PMID 12535615. KEGG R10851; MetaNetX MNXR96121.
- CoA + L-2-amino-3-oxobutanoate → acetyl-CoA + L-glycine in the cytoplasm. glycine C-acetyltransferase, no gene assigned. PMID 3086094. KEGG R00371; MetaNetX MNXR100313.
- H+ + L-2-amino-3-oxobutanoate → aminoacetone + CO2 in the cytoplasm. L-2-amino-3-oxobutanoate decarboxylation (spontaneous), no gene assigned. KEGG R03758; MetaNetX MNXR95851.
- aminoacetone + H2O + oxygen → ammonium + hydrogen peroxide + methylglyoxal in the cytoplasm. Aminoacetone:oxygen oxidoreductase(deaminating)(flavin-containing), no gene assigned. PMID 3086094. KEGG R02529; MetaNetX MNXR95149.
- L-serine + NADP(+) → H+ + L-alpha-formylglycine + NADPH in the cytoplasm. L-serine dehydrogenase (EC 1.1.1.381), encoded by ORA1 [YMR226C]. PMID 12535615. KEGG R06126; MetaNetX MNXR101242.
- L-serine + THF ⇌ 5,10-methylenetetrahydrofolate + H2O + L-glycine in the mitochondrion. glycine hydroxymethyltransferase (EC 2.1.2.1), encoded by SHM1 [YBR263W]. PMID 22672422, 8852837. KEGG R00945; MetaNetX MNXR100142. alternative MetaNetX ID MNXR124474 (PR #220)
- L-glycine + NAD + THF → 5,10-methylenetetrahydrofolate + ammonium + CO2 + NADH in the mitochondrion. glycine cleavage system (EC 1.4.4.2, 1.8.1.4, 2.1.2.10), encoded by GCV3 [YAL044C] and GCV1 [YDR019C] and LPD1 [YFL018C] and GCV2 [YMR189W].
- H+ + L-glycine + lipoamide → CO2 + S(8)-aminomethyldihydrolipoamide in the mitochondrion. glycine-cleavage complex (lipoamide) (EC 1.4.4.2, 1.8.1.4, 2.1.2.10), encoded by GCV3 [YAL044C] and GCV1 [YDR019C] and LPD1 [YFL018C] and GCV2 [YMR189W]. MetaNetX MNXR100065.
- S(8)-aminomethyldihydrolipoamide + THF → 5,10-methylenetetrahydrofolate + ammonium + dihydrolipoamide in the mitochondrion. glycine-cleavage system (lipoamide) (EC 1.4.4.2, 1.8.1.4, 2.1.2.10), encoded by GCV3 [YAL044C] and GCV1 [YDR019C] and LPD1 [YFL018C] and GCV2 [YMR189W].
- dihydrolipoamide + NAD → H+ + lipoamide + NADH in the mitochondrion. glycine-cleavage complex (lipoamide) (EC 1.2.4.2, 1.4.4.2, 1.8.1.4, 2.1.2.10, 2.3.1.61), encoded by (GCV3 [YAL044C] and GCV1 [YDR019C] and LPD1 [YFL018C] and GCV2 [YMR189W]) or (KGD2 [YDR148C] and LPD1 [YFL018C] and KGD1 [YIL125W]). KEGG R01698; MetaNetX MNXR100066.
- L-glycine + lipoylprotein → CO2 + S(8)-aminomethyldihydrolipoylprotein in the mitochondrion. glycine-cleavage complex (lipoylprotein) (EC 1.4.4.2, 1.8.1.4, 2.1.2.10), encoded by GCV3 [YAL044C] and GCV1 [YDR019C] and LPD1 [YFL018C] and GCV2 [YMR189W]. KEGG R03425; MetaNetX MNXR100067. model.S(606,395) curated (PR #222)
- H+ + S(8)-aminomethyldihydrolipoylprotein + THF → 5,10-methylenetetrahydrofolate + ammonium + dihydrolipoylprotein in the mitochondrion. glycine-cleavage complex (lipoylprotein) (EC 1.4.4.2, 1.8.1.4, 2.1.2.10), encoded by GCV3 [YAL044C] and GCV1 [YDR019C] and LPD1 [YFL018C] and GCV2 [YMR189W]. KEGG R04125; MetaNetX MNXR100068. MetaNetX ID curated (PR #220) | KEGG ID curated (PR #220) | model.S(606,396) curated (PR #222)
- dihydrolipoylprotein + NAD → H+ + lipoylprotein + NADH in the mitochondrion. glycine-cleavage complex (lipoylprotein) (EC 1.4.4.2, 1.8.1.4, 2.1.2.10), encoded by GCV3 [YAL044C] and GCV1 [YDR019C] and LPD1 [YFL018C] and GCV2 [YMR189W]. KEGG R03815; MetaNetX MNXR100069.
- L-allothreonine → acetaldehyde + L-glycine in the cytoplasm. L-allo-threonine aldolase (EC 4.1.2.48), encoded by GLY1 [YEL046C]. PMID 9151955. KEGG R06171; MetaNetX MNXR104834.
- 3-phosphonato-D-glycerate(3-) + NAD → 3-phospho-hydroxypyruvate + H+ + NADH in the cytoplasm. phosphoglycerate dehydrogenase (EC 1.1.1.399, 1.1.1.95), encoded by SER3 [YER081W] or SER33 [YIL074C]. PMID 12525494. KEGG R01513; MetaNetX MNXR102527.
- 3-phospho-hydroxypyruvate + L-glutamate → 2-oxoglutarate + 3-phospho-serine in the cytoplasm. phosphoserine transaminase (EC 2.6.1.52), encoded by SER1 [YOR184W]. PMID 8017107. KEGG R04173; MetaNetX MNXR103225.
- NAD + 2-hydroxyglutarate ⇌ 2-oxoglutarate + H+ + NADH in the cytoplasm. phosphoglycerate dehydrogenase (EC 1.1.1.95), encoded by SER33 [YIL074C] or SER3 [YER081W]. KEGG R08198; MetaNetX MNXR111769. metabolites observed in metabolomics data (PR #156)
- 3-phospho-serine + H2O → L-serine + phosphate in the cytoplasm. phosphoserine phosphatase (L-serine) (EC 3.1.3.3), encoded by SER2 [YGR208W]. PMID 1326413. KEGG R00582; MetaNetX MNXR103260.
- L-homocysteine + L-serine → H2O + L-cystathionine in the cytoplasm. cystathionine beta-synthase (EC 4.2.1.22), encoded by CYS4 [YGR155W]. PMID 10766767. KEGG R01290; MetaNetX MNXR97019.
- L-serine → ammonium + pyruvate in the cytoplasm. L-serine deaminase (EC 4.3.1.17, 4.3.1.19), encoded by CHA1 [YCL064C]. PMID 2194168. KEGG R00220; MetaNetX MNXR104339.
- H2O + O-phospho-L-threonine → L-threonine + phosphate in the cytoplasm. acid phosphatase / phosphotransferase (EC 3.1.3.-), no gene assigned. MetaNetX MNXR103332. added after the Biolog update (PR #149); rhea:30579;O-phospho-L-threonine_P Source
- H2O + O-phosphonatooxy-D-serine(2-) ⇌ phosphate + D-Serine in the cytoplasm. D-O-Phosphoserine phosphohydrolase (EC 3.1.3.3), no gene assigned. KEGG R02853; MetaNetX MNXR103265. added after the Biolog update (PR #149); rhea:24873;O-phosphonatooxy-D-serine(2-)_P Source
- D-Serine → ammonium + pyruvate in the cytoplasm. D-serine ammonia-lyase (EC 4.3.1.18), encoded by DSD1 [YGL196W]. KEGG R00221; MetaNetX MNXR104338. added after new annotation (PR #142) | rxnDirection curated (PR #227)